Styrene degradation in Salmonella typhimurium (strain LT2 / SGSC1412 / ATCC 700720)
Subsystem of Path2Models BMID000000141143, a genome-scale metabolic model of Salmonella typhimurium (strain LT2 / SGSC1412 / ATCC 700720). It holds 1 reaction and 1 gene.
The model assigns no subsystems; reactions are grouped by the KEGG pathway of their KEGG reaction, so a group may be only a fragment of its pathway. Arrows are two-way because the pipeline did not curate directions.

1. Phenylacetaldehyde:NAD+ oxidoreductase, EC 1.2.1.39, 1.2.1.5
   H2O + phenylacetaldehyde + NAD(+) ⇌ 2 H(+) + NADH(2-) + phenylacetate  (intracellular)
   Genes: STM3129